SRR9219915.asm1 (Gibbons-Lab/2021_microbiome_course_data): Alternate Carbon Metabolism
Organism: an organism or community that the file does not name
98 reactions and 73 genes.
The model file names no subsystems; reactions are grouped by the subsystem or pathway that their identifiers have in BiGG, VMH, KEGG or MetaCyc, so a group may be only a fragment of its pathway.

1. S-Propane-1,2-diol facilitated transport (12PPDt)
   (S)-Propane-1,2-diol [extracellular space] <=> (S)-Propane-1,2-diol [cytosol]
   Genes: k141_14_37

2. Lacaldehyde reductase (S-propane-1,2-diol forming) (LCARS), EC 1.1.1.77
   H+ + L-Lactaldehyde + NADH <=> (S)-Propane-1,2-diol + NAD+  (cytosol)
   Genes: k141_17_430 or k141_27_188 or k141_27_510 or k141_27_518

3. 2-dehydro-3-deoxy-D-arabinonate Aldolase (2DDARAA)
   2-dehydro-3-deoxy-D-arabinonate <=> Glycolaldehyde + Pyruvate  (cytosol)
   Genes: k141_21_21

4. Alpha-amylase (periplasm) (AAMYLpp)
   1,4-alpha-D-glucan => Maltohexaose  (periplasm)
   Genes: k141_17_68

5. Arbutin 6-phosphate glucohydrolase (AB6PGH), EC 3.2.1.86
   Arbutin 6-phosphate + H2O => D-Glucose 6-phosphate + Hydroquinone  (cytosol)
   Genes: k141_4_6

6. Phosphoglucomutase (PGMT), EC 5.4.2.2, 5.4.2.5, 5.4.2.8
   D-Glucose 1-phosphate <=> D-Glucose 6-phosphate  (cytosol)
   Genes: k141_17_387 or k141_21_3 or k141_25_10

7. N-acetylmuramate 6-phosphate hydrolase (ACM6PH), EC 4.2.1.126
   N-acetylmuramate 6-phosphate + H2O => N-Acetyl-D-glucosamine 6-phosphate + D-Lactate  (cytosol)

8. N-acetylglucosamine-6-phosphate deacetylase (AGDC), EC 3.5.1.25
   N-Acetyl-D-glucosamine 6-phosphate + H2O => Acetate + D-Glucosamine 6-phosphate  (cytosol)
   Genes: k141_12_27

9. Glucosamine-6-phosphate deaminase (G6PDA), EC 3.5.99.6
   D-Glucosamine 6-phosphate + H2O => D-Fructose 6-phosphate + Ammonium  (cytosol)
   Genes: k141_12_28

10. D-fructose 6-phosphate phosphatase (F6PP)
   D-Fructose 6-phosphate + H2O => D-Fructose + Phosphate  (cytosol)
   Genes: k141_27_72 or k141_9_21

11. Hexokinase (D-fructose:ATP) (HEX7), EC 2.7.1.1, 2.7.1.4
   ATP + D-Fructose => ADP + D-Fructose 6-phosphate + H+  (cytosol)
   Genes: k141_12_30 or k141_12_34 or k141_14_31

12. Mannose-6-phosphate isomerase (MAN6PI), EC 5.3.1.8
   D-Mannose 6-phosphate <=> D-Fructose 6-phosphate  (cytosol)
   Genes: k141_27_245 or k141_27_287

13. Sorbitol-6-phosphate dehydrogenase (SBTPD), EC 1.1.1.140
   NAD+ + D-Sorbitol 6-phosphate <=> D-Fructose 6-phosphate + H+ + NADH  (cytosol)

14. Xylose isomerase (XYLI2), EC 5.3.1.5
   D-Glucose <=> D-Fructose  (cytosol)
   Genes: k141_26_2

15. N-acetylmannosamine 6-phosphate epimerase (AMANAPEr), EC 5.1.3.9
   N-Acetyl-D-mannosamine 6-phosphate <=> N-Acetyl-D-glucosamine 6-phosphate  (cytosol)

16. Adenosine hydrolase (ADNUC), EC 3.2.2.1, 3.2.2.7, 3.2.2.8
   Adenosine + H2O => Adenine + D-Ribose  (cytosol)
   Genes: k141_27_509

17. Ribokinase (RBK), EC 2.7.1.15
   ATP + D-Ribose => ADP + H+ + Alpha-D-Ribose 5-phosphate  (cytosol)
   Genes: k141_14_31

18. Phosphopentomutase (PPM), EC 5.4.2.2, 5.4.2.7
   Alpha-D-Ribose 1-phosphate <=> Alpha-D-Ribose 5-phosphate  (cytosol)
   Genes: k141_17_387 or k141_21_3

19. Ribose 5-phosphate phosphatase (R5PP)
   H2O + Alpha-D-Ribose 5-phosphate => Phosphate + D-Ribose  (cytosol)
   Genes: k141_27_72 or k141_9_21

20. Alcohol dehydrogenase (methanol) (ALCD1), EC 1.1.1.244
   Methanol + NAD+ <=> Formaldehyde + H+ + NADH  (cytosol)
   Genes: k141_17_430 or k141_27_188 or k141_27_518

21. Alcohol dehydrogenase (glycerol) (ALCD19), EC 1.1.1.21, 1.1.1.72
   D-Glyceraldehyde + H+ + NADH <=> Glycerol + NAD+  (cytosol)
   Genes: k141_17_343 or k141_17_430 or k141_27_188 or k141_27_510

22. Alcohol dehydrogenase (butanol) (ALCD4), EC 1.1.1.-
   Butanol + NAD+ <=> Butanal + H+ + NADH  (cytosol)
   Genes: k141_17_343 or k141_17_430

23. Aldehyde dehydrogenase (butanal, NAD) (ALDD4)
   Butanal + H2O + NAD+ => Butyrate (n-C4:0) + 2 H+ + NADH  (cytosol)

24. Aldehyde dehydrogenase (phenylacetaldehyde, NAD) (ALDD19xr), EC 1.2.1.39, 1.2.1.5
   H2O + NAD+ + Phenylacetaldehyde <=> 2 H+ + NADH + Phenylacetic acid  (cytosol)

25. N-acetyl-D-mannosamine kinase (AMANK), EC 2.7.1.60
   N-Acetyl-D-mannosamine + ATP => N-Acetyl-D-mannosamine 6-phosphate + ADP + H+  (cytosol)
   Genes: k141_12_34 or k141_17_459 or k141_26_13

26. L-arabinose isomerase (ARAI), EC 5.3.1.4, 5.3.1.5
   L-Arabinose <=> L-Ribulose  (cytosol)
   Genes: k141_14_98

27. L-ribulokinase (L-ribulose) (RBK_L1), EC 2.7.1.16
   ATP + L-Ribulose => ADP + H+ + L-Ribulose 5-phosphate  (cytosol)
   Genes: k141_14_96

28. L-ribulose-phosphate 4-epimerase (RBP4E), EC 5.1.3.4
   L-Ribulose 5-phosphate <=> D-Xylulose 5-phosphate  (cytosol)
   Genes: k141_14_97 or k141_27_112

29. L-ascorbate 6-phosphate lactonase (ASCBPL), EC 3.1.1.-
   L-ascorbate-6-phosphate + H2O => 3-keto-L-gulonate-6-phosphate + H+  (cytosol)

30. 3-keto-L-gulonate 6-phosphate decarboxylase (KG6PDC), EC 4.1.1.85
   3-keto-L-gulonate-6-phosphate + H+ => CO2 + L-Xylulose 5-phosphate  (cytosol)

31. L-xylulose 5-phosphate 3-epimerase (X5PL3E), EC 5.-.-.-, 5.1.3.22
   L-Xylulose 5-phosphate => L-Ribulose 5-phosphate  (cytosol)

32. 6-phospho-beta-glucosidase (BGLA1)
   6-Phospho-beta-D-glucosyl-(1,4)-D-glucose + H2O => D-Glucose 6-phosphate + D-Glucose  (cytosol)
   Genes: k141_4_6

33. 3,5-cyclic-nucleotide phosphodiesterase (CDGUNPD)
   Cyclic diguanosine monophosphate + H2O => 5-Phosphoguanylyl(3->5)guanosine + H+  (cytosol)
   Genes: k141_17_429 or k141_27_455 or k141_29_43

34. Cytidine hydrolase (CYTDH), EC 3.2.2.3, 3.2.2.8
   Cytidine + H2O => Cytosine + D-Ribose  (cytosol)
   Genes: k141_27_509

35. Diacetylchitobiose-6-phosphate hydrolase (DC6PH)
   Diacetylchitobiose-6-phosphate + H2O => N-Acetyl-D-glucosamine 6-phosphate + N-Acetyl-D-glucosamine  (cytosol)

36. 2-dehydro-3-deoxygluconokinase (DDGLK), EC 2.7.1.178, 2.7.1.45
   2-Dehydro-3-deoxy-D-gluconate + ATP => 2-Dehydro-3-deoxy-D-gluconate 6-phosphate + ADP + H+  (cytosol)
   Genes: k141_9_123

37. Dihydroxyacetone phosphotransferase (DHAPT), EC 2.7.1.121
   Dihydroxyacetone + Phosphoenolpyruvate => Dihydroxyacetone phosphate + Pyruvate  (cytosol)
   Genes: k141_17_185

38. L-fuculose 1-phosphate aldolase (FCLPA), EC 4.1.2.17
   L-Fuculose 1-phosphate <=> Dihydroxyacetone phosphate + L-Lactaldehyde  (cytosol)
   Genes: k141_14_97

39. Glycerol-3-phosphate dehydrogenase (NADP) (G3PD2), EC 1.1.1.94
   Glycerol 3-phosphate + NADP+ <=> Dihydroxyacetone phosphate + H+ + NADPH  (cytosol)
   Genes: k141_17_203

40. Lacaldehyde reductase (S-propane-1,2-diol forming) (LCARSyi)
   H+ + L-Lactaldehyde + NADPH => (S)-Propane-1,2-diol + NADP+  (cytosol)
   Genes: k141_27_188

41. 2,5-diketo-D-gluconate reductase (DKGLCNR1)
   2,5-diketo-D-gluconate + H+ + NADPH => 2-Dehydro-L-gulonate + NADP+  (cytosol)
   Genes: k141_17_243 or k141_29_45

42. 2-Dehydro-L-gulonate reductase to gluconate (NADH) (2DGULRGx)
   2-Dehydro-L-gulonate + H+ + NADH => D-Gluconate + NAD+  (cytosol)

43. 5-keto-D-gluconate 5-reductase (5DKGR)
   D-Gluconate + NAD+ <=> 5-Dehydro-D-gluconate + H+ + NADH  (cytosol)

44. L-idonate 5-dehydrogenase (IDOND), EC 1.1.1.264, 1.1.1.366
   5-Dehydro-D-gluconate + H+ + NADH <=> L-Idonate + NAD+  (cytosol)

45. Gluconokinase (GNK), EC 2.7.1.12
   ATP + D-Gluconate => 6-Phospho-D-gluconate + ADP + H+  (cytosol)
   Genes: k141_14_96 or k141_17_218

46. Phosphogluconate phosphatase (GNP)
   6-Phospho-D-gluconate + H2O => D-Gluconate + Phosphate  (cytosol)
   Genes: k141_25_10

47. Deoxyribokinase (DRBK), EC 2.7.1.15
   ATP + Deoxyribose => 2-Deoxy-D-ribose 5-phosphate + ADP + H+  (cytosol)
   Genes: k141_14_31

48. Deoxyribose-phosphate aldolase (DRPA), EC 4.1.2.4
   2-Deoxy-D-ribose 5-phosphate => Acetaldehyde + Glyceraldehyde 3-phosphate  (cytosol)

49. D-fructose 1-phosphate phosphatase (F1PP)
   D-Fructose 1-phosphate + H2O => D-Fructose + Phosphate  (cytosol)
   Genes: k141_27_72 or k141_9_21

50. Beta-fructofuranosidase (FFSD), EC 3.2.1.26
   H2O + Sucrose 6-phosphate => D-Fructose + D-Glucose 6-phosphate  (cytosol)
   Genes: k141_9_189

51. Glycerol 2-phosphate phosphatase (periplasmic) (G2PPpp), EC 3.1.3.19
   Glycerol 2-phosphate + H2O => Glycerol + Phosphate  (periplasm)
   Genes: k141_25_17

52. A-galactosidase (melibiose) (GALS3), EC 3.2.1.22
   H2O + Melibiose => D-Galactose + D-Glucose  (cytosol)
   Genes: k141_11_10 or k141_25_32 or k141_29_33

53. Galactokinase (GALKr), EC 2.7.1.6
   ATP + D-Galactose <=> ADP + Alpha-D-Galactose 1-phosphate + H+  (cytosol)
   Genes: k141_28_20

54. UDPglucose--hexose-1-phosphate uridylyltransferase (UGLT), EC 2.7.7.12
   Alpha-D-Galactose 1-phosphate + UDPglucose <=> D-Glucose 1-phosphate + UDPgalactose  (cytosol)
   Genes: k141_28_19

55. Maltodextrin phosphorylase (maltopentaose) (MLTP1), EC 2.4.1.1
   Maltopentaose + Phosphate <=> D-Glucose 1-phosphate + Maltotetraose  (cytosol)
   Genes: k141_17_29

56. Maltodextrin phosphorylase (maltohexaose) (MLTP2), EC 2.4.1.1
   Maltohexaose + Phosphate <=> D-Glucose 1-phosphate + Maltopentaose  (cytosol)
   Genes: k141_17_29

57. Maltodextrin phosphorylase (maltoheptaose) (MLTP3), EC 2.4.1.1
   Maltoheptaose + Phosphate <=> D-Glucose 1-phosphate + Maltohexaose  (cytosol)
   Genes: k141_17_29

58. Amylomaltase (maltohexaose) (AMALT4), EC 2.4.1.25
   Maltose + Maltohexaose => D-Glucose + Maltoheptaose  (cytosol)
   Genes: k141_17_334 or k141_25_33

59. Maltodextrin glucosidase (maltoheptaose) (MLTG5), EC 3.2.1.20
   H2O + Maltoheptaose => D-Glucose + Maltohexaose  (cytosol)
   Genes: k141_11_5 or k141_25_32 or k141_29_33

60. Maltodextrin glucosidase (maltohexaose) (MLTG4), EC 3.2.1.20
   H2O + Maltohexaose => D-Glucose + Maltopentaose  (cytosol)
   Genes: k141_11_5 or k141_25_32 or k141_29_33

61. Amylomaltase (maltopentaose) (AMALT3), EC 2.4.1.25
   Maltose + Maltopentaose => D-Glucose + Maltohexaose  (cytosol)
   Genes: k141_17_334 or k141_25_33

62. Maltodextrin glucosidase (maltopentaose) (MLTG3), EC 3.2.1.20, 3.2.1.74
   H2O + Maltopentaose => D-Glucose + Maltotetraose  (cytosol)
   Genes: k141_11_5 or k141_25_32 or k141_29_33

63. Amylomaltase (maltotetraose) (AMALT2), EC 2.4.1.25
   Maltose + Maltotetraose => D-Glucose + Maltopentaose  (cytosol)
   Genes: k141_17_334 or k141_25_33

64. Maltodextrin glucosidase (maltotetraose) (MLTG2)
   H2O + Maltotetraose => D-Glucose + Maltotriose  (cytosol)
   Genes: k141_11_5 or k141_25_32 or k141_29_33

65. Amylomaltase (maltotriose) (AMALT1), EC 2.4.1.25
   Maltose + Maltotriose => D-Glucose + Maltotetraose  (cytosol)
   Genes: k141_17_334 or k141_25_33

66. Maltodextrin glucosidase (maltotriose) (MLTG1), EC 3.2.1.20
   H2O + Maltotriose => D-Glucose + Maltose  (cytosol)
   Genes: k141_11_5 or k141_25_32 or k141_29_33

67. Maltose trehalose isomerase (MTI), EC 5.4.99.16
   Trehalose <=> Maltose  (cytosol)
   Genes: k141_11_5 or k141_17_68 or k141_25_40

68. UDPglucose 4-epimerase (UDPG4E), EC 5.1.3.2
   UDPglucose <=> UDPgalactose  (cytosol)
   Genes: k141_14_13 or k141_17_419

69. Galactitol-1-phosphate dehydrogenase (GLTPD), EC 1.1.1.251
   Galactitol 1-phosphate + NAD+ <=> H+ + NADH + D-Tagatose 6-phosphate  (cytosol)
   Genes: k141_27_188

70. 3-hydroxyadipyl-CoA dehydrogenase (NAD+) (HADPCOADH3), EC 1.1.1.157, 1.1.1.35
   (3S)-3-Hydroxyadipyl-CoA + NAD+ <=> H+ + NADH + 3-Oxoadipyl-CoA  (cytosol)
   Genes: k141_27_329

71. Hydroxypyruvate isomerase (HPYRI), EC 5.3.1.22
   Hydroxypyruvate <=> 2-Hydroxy-3-oxopropanoate  (cytosol)

72. Hydroxypyruvate reductase (NADH) (HPYRRx), EC 1.1.1.26, 1.1.1.29, 1.1.1.81
   H+ + Hydroxypyruvate + NADH => (R)-Glycerate + NAD+  (cytosol)
   Genes: k141_17_331 or k141_9_139 or k141_9_144

73. Hydroxypyruvate reductase (NADPH) (HPYRRy), EC 1.1.1.79, 1.1.1.81
   H+ + Hydroxypyruvate + NADPH => (R)-Glycerate + NADP+  (cytosol)
   Genes: k141_17_331 or k141_9_139

74. B-galactosidase (LACZ), EC 3.2.1.108, 3.2.1.23
   H2O + Lactose => D-Galactose + D-Glucose  (cytosol)
   Genes: k141_20_31 or k141_25_1 or k141_27_566 or k141_9_229 or k141_9_244

75. B-galactosidase (LACZpp), EC 3.2.1.108, 3.2.1.23
   H2O + Lactose => D-Galactose + D-Glucose  (periplasm)
   Genes: k141_9_233

76. Malate decarboxylating oxidoreductase (decarboxylating) (MALDDH), EC 1.1.1.83
   D-Malate + NAD+ => CO2 + NADH + Pyruvate  (cytosol)
   Genes: k141_28_11

77. 3-Methylbutanoyl-CoA:(acceptor) 2,3-oxidoreductase (MBCOAi), EC 1.3.8.4, 1.3.8.7, 1.3.99.10
   FAD + Isovaleryl-CoA <=> 3-Methylbut-2-enoyl-CoA + FADH2  (cytosol)

78. 2-methylcitrate dehydratase (MCITD), EC 4.2.1.79
   2-Methylcitrate => Cis-2-Methylaconitate + H2O  (cytosol)

79. 2-methylisocitrate dehydratase (MICITDr), EC 4.2.1.99
   Cis-2-Methylaconitate + H2O <=> Methylisocitrate  (cytosol)
   Genes: k141_9_80

80. Methylmalonyl-CoA decarboxylase (MMCD), EC 4.1.1.41, 4.1.1.9
   H+ + (S)-Methylmalonyl-CoA => CO2 + Propanoyl-CoA  (cytosol)
   Genes: k141_17_274

81. Phosphate acetyltransferase (PTA2), EC 2.3.1.222, 2.3.1.8
   Phosphate + Propanoyl-CoA => CoA + Propanoyl phosphate  (cytosol)
   Genes: k141_27_317

82. Propionate kinase (PPAKr), EC 2.7.2.15
   ADP + Propanoyl phosphate <=> ATP + Propionate (n-C3:0)  (cytosol)
   Genes: k141_27_316

83. 2-Oxobutanoate formate lyase (OBTFL), EC 2.3.1.54
   2-Oxobutanoate + CoA => Formate + Propanoyl-CoA  (cytosol)
   Genes: k141_9_17 or (k141_9_16 and k141_9_17)

84. Formyl-CoA Transferase (FORCT), EC 2.8.3.16
   Formyl-CoA(4-) + Oxalate <=> Formate + Oxalyl-CoA  (cytosol)
   Genes: k141_14_72

85. Oxalyl-CoA decarboxylase (OXCDC), EC 4.1.1.8
   H+ + Oxalyl-CoA => CO2 + Formyl-CoA(4-)  (cytosol)
   Genes: k141_14_70

86. Phosphoglycolate phosphatase (PGLYCP), EC 3.1.3.18
   2-Phosphoglycolate + H2O => Glycolate + Phosphate  (cytosol)
   Genes: k141_25_10 or k141_27_72

87. Phosphomannomutase (PMANM), EC 5.4.2.8
   D-Mannose 1-phosphate <=> D-Mannose 6-phosphate  (cytosol)
   Genes: k141_17_387 or k141_21_3 or k141_27_287

88. Mannose 6-phosphate phosphatase (MN6PP)
   H2O + D-Mannose 6-phosphate => D-Mannose + Phosphate  (cytosol)
   Genes: k141_9_21

89. Hexokinase (D-mannose:ATP) (HEX4), EC 2.7.1.1, 2.7.1.7
   ATP + D-Mannose => ADP + H+ + D-Mannose 6-phosphate  (cytosol)
   Genes: k141_12_30

90. Propane-1,2-diol:NADP+ 1-oxidoreductase (PPDOy), EC 1.1.1
   H+ + D-Lactaldehyde + NADPH => (R)-Propane-1,2-diol + NADP+  (cytosol)
   Genes: k141_27_188 or k141_29_45

91. Ribose 5-phosphate phosphatase (R5PPpp)
   H2O + Alpha-D-Ribose 5-phosphate => Phosphate + D-Ribose  (periplasm)
   Genes: k141_25_17

92. Ribulose-5-Phosphate Phosphatase (RU5PP)
   H2O + D-Ribulose 5-phosphate => Phosphate + D-Ribulose  (cytosol)
   Genes: k141_27_72

93. Sucrose hydrolyzing enzyme (SUCR), EC 2.4.1.10, 2.4.1.4, 2.4.1.9, 3.2.1.10, 3.2.1.20, 3.2.1.26, 3.2.1.48
   H2O + Sucrose => D-Fructose + D-Glucose  (cytosol)
   Genes: k141_11_5 or k141_9_189

94. Taurine dioxygenase (TAUDO), EC 1.14.11.17
   2-Oxoglutarate + O2 + Taurine => Aminoacetaldehyde + CO2 + H+ + Sulfite + Succinate  (cytosol)

95. Trehalose-6-phosphate hydrolase (TRE6PH), EC 3.2.1.122, 3.2.1.93
   H2O + Alpha,alpha'-Trehalose 6-phosphate => D-Glucose 6-phosphate + D-Glucose  (cytosol)
   Genes: k141_11_5

96. Uridine hydrolase (URIH), EC 3.2.2.3
   H2O + Uridine => D-Ribose + Uracil  (cytosol)
   Genes: k141_27_509

97. Xylose isomerase (XYLI1), EC 5.3.1.5
   D-Xylose <=> D-Xylulose  (cytosol)
   Genes: k141_26_2

98. Xylulokinase (XYLK), EC 2.7.1.17
   ATP + D-Xylulose => ADP + H+ + D-Xylulose 5-phosphate  (cytosol)
   Genes: k141_14_96 or k141_17_458 or k141_26_12